One subsystem of The Consensus Genome-Scale Metabolic Model of Yeast (hongzhonglu/digital_cell_course), a genome-scale metabolic model of Saccharomyces cerevisiae S288C: 5 reactions and 1 gene.

1. lignoceric acid transport, ER membrane-ER
   lignoceric acid [endoplasmic reticulum membrane] ⇌ lignoceric acid [endoplasmic reticulum]
   MetaNetX MNXR128298

2. cerotic acid transport, ER membrane-ER
   cerotic acid [endoplasmic reticulum membrane] ⇌ cerotic acid [endoplasmic reticulum]
   MetaNetX MNXR136128

3. ergosterol transport, ER-ER membrane
   ergosterol [endoplasmic reticulum] ⇌ ergosterol [endoplasmic reticulum membrane]
   MetaNetX MNXR97950

4. phosphate transport, ER-ER membrane
   phosphate [endoplasmic reticulum] → phosphate [endoplasmic reticulum membrane]
   MetaNetX MNXR102871

5. Probable ATP-dependent permease
   cholesterol [endoplasmic reticulum] ⇌ cholesterol [endoplasmic reticulum membrane]
   Genes: ADP1 [YCR011C]
   Note: added after new annotation (PR #142)

Subsystem: Transport [erm, er]